Empty model structure (CompBtBs/DenoisingFBA), a genome-scale metabolic model of an organism or community that the file does not name: subsystems with one or two reactions
The model file names no subsystems; reactions are grouped by the subsystem or pathway that their identifiers have in BiGG, VMH, KEGG or MetaCyc, so a group may be only a fragment of its pathway.

- malatec + NADPc -> CO2c + NADPHc + pyruvatec in the cytosol. ME1 (EC 1.1.1.40), encoded by G_ENSG00000065833 [ME1].
- H2Oc + Ppic -> Hc + 2 Pic in the cytosol. cPPA (EC 3.6.1.1), encoded by G_ENSG00000107902 [LHPP] or G_ENSG00000180817 [PPA1].
Subsystem: Anaplerotic Reactions

- 2 Hm + 2 superoxideAnionm -> H2O2m + O2m in the mitochondrium. SOD2 (EC 1.15.1.1), encoded by G_ENSG00000112096 [SOD2].
Subsystem: ROS Detoxification

- Hc [cytosol] + NADHm [mitochondrium] + NADPm [mitochondrium] -> Hm [mitochondrium] + NADm [mitochondrium] + NADPHm [mitochondrium]. NNT (EC 1.6.1.2, 1.6.1.5), encoded by G_ENSG00000112992 [NNT].
Subsystem: NAD Metabolism

- CO2c + H2Oc -> Hc + HCO3c in the cytosol. cCA (EC 4.2.1.1), encoded by G_ENSG00000074410 [CA12] or G_ENSG00000104267 [CA2] or G_ENSG00000107159 [CA9] or G_ENSG00000118298 [CA14] or G_ENSG00000131686 [CA6] or G_ENSG00000133742 [CA1] or G_ENSG00000164879 [CA3] or G_ENSG00000167434 [CA4] or G_ENSG00000168748 [CA7] or G_ENSG00000185015 [CA13].
- crotonylCoAm + H2Om -> 3hydroxybutanoylCoAm in the mitochondrium. ECOAH1m (EC 4.2.1.55), encoded by G_ENSG00000121310 [ECHDC2].
Subsystem: Butanoate metabolism

- glutaminec [cytosol] + Hc [cytosol] -> glutaminem [mitochondrium] + Hm [mitochondrium]. GlnCarrier, no gene assigned.
Subsystem: Transport, mitochondria

- AIRc + CO2c <-> 5phosphoribosyl4carboxy5aminoimidazolec + Hc in the cytosol. PAICS1 (EC 4.1.1.21), encoded by G_ENSG00000128050 [PAICS].
Subsystem: IMP Biosynthesis

- Sdihydroorotatec [cytosol] + ubiquinonem [mitochondrium] <-> orotatec [cytosol] + ubiquinolm [mitochondrium]. DHODH, encoded by G_ENSG00000102967 [DHODH].
Subsystem: Pyrimidine Biosynthesis

- ATPc + NH3c + UTPc -> ADPc + CTPc + 2 Hc + Pic in the cytosol. CTPS (EC 6.3.4.2), encoded by G_ENSG00000047230 [CTPS2] or G_ENSG00000171793 [CTPS1].
Subsystem: Nucleotide Metabolism

- argininec + H2Oc -> citrullinec + NH3c in the cytosol. ARGAH (EC 3.5.3.6), no gene assigned.
Subsystem: Alternate Carbon Metabolism

- SAMc + THFc -> 5methylTHFc + SAHc in the cytosol. HNMT, no gene assigned.
Subsystem: Methionine and cysteine metabolism

- serinem + THFm <-> glycinem + H2Om + 5_10methyleneTHFm in the mitochondrium. mSHMT (EC 2.1.2.1), encoded by G_ENSG00000182199 [SHMT2].
- 2oxobutyratec + CoAc + NADc -> CO2c + NADHc + propCoAc in the cytosol. OBDH, no gene assigned.
Subsystem: Glycine, serine and threonine metabolism

- 2 acetylCoAc -> acetoacetylCoAc + CoAc in the cytosol. cACAT (EC 2.3.1.9), encoded by G_ENSG00000120437 [ACAT2].
- acetylCoAc + ATPc + HCO3c -> ADPc + Hc + malonylCoAc + Pic in the cytosol. ACC (EC 6.4.1.2), encoded by G_ENSG00000076555 [ACACB] or G_ENSG00000278540 [ACACA].
Subsystem: Membrane Lipid Metabolism

- H2Oc + hexadecanoyl_ACP <-> palmitatec + ACPc in the cytosol. FA160ACPH, encoded by G_ENSG00000152463 [OLAH] or G_ENSG00000169710 [FASN].
Subsystem: Fatty acid oxidation

- ATPc + H2Oc -> ADPc + Hc + Pic in the cytosol. ATPmaintenance (EC 3.6.1.15, 3.6.1.3, 3.6.1.5), no gene assigned.
Subsystem: Biomass and maintenance functions

- carnosinec + H2Oc -> bAlac + histidinec in the cytosol. NBAHH, encoded by G_ENSG00000103375 [AQP8] or G_ENSG00000135517 [MIP] or G_ENSG00000161798 [AQP5] or G_ENSG00000167580 [AQP2] or G_ENSG00000171885 [AQP4] or G_ENSG00000240583 [AQP1].
- bAlac + ATPc + histidinec -> AMPc + carnosinec + Hc + Ppic in the cytosol. HisAlaLigase, encoded by G_ENSG00000172508 [CARNS1].
Subsystem: beta-Alanine metabolism

- cysteinec + O2c -> 3sulfinoalaninec + 2 Hc in the cytosol. CDO1 (EC 1.13.11.20), encoded by G_ENSG00000129596 [CDO1].
Subsystem: Taurine and hypotaurine metabolism

- sulfitec [cytosol] <-> sulfitex [extracellular]. ExSulfitec, no gene assigned.
Subsystem: Secondary transporters

- O2c + phenylalaninec + tetrahydrobiopterinc -> dihydrobiopterinc + H2Oc + tyrosinec in the cytosol. L-Phenylalanine,tetrahydrobiopterin:oxygen oxidoreductase (4-hydroxylating), no gene assigned.
Subsystem: Tyr, Phe, Trp Biosynthesis

- AKGc + tyrosinec <-> hppc + glutamatec in the cytosol. Tyrosine transaminase (EC 2.6.1.1, 2.6.1.5, 2.6.1.57), encoded by G_ENSG00000120053 [GOT1] or G_ENSG00000198650 [TAT].
Subsystem: Tyrosine, Tryptophan, and Phenylalanine Metabolism

- acetoacetatec + ATPc + CoAc -> acetoacetylCoAc + AMPc + Ppic in the cytosol. Acetoacetyl-CoA:acetate CoA-transferase (EC 6.2.1.16), encoded by G_ENSG00000081760 [AACS].
Subsystem: Propanoate metabolism

- DHAPc + Hc + NADHc -> glycerol3Pc + NADc in the cytosol. G3PD1 (EC 1.1.1.8, 1.1.1.94), encoded by G_ENSG00000167588 [GPD1].
Subsystem: Glycerophospholipid metabolism

- FADm + glycerol3Pm -> DHAPm + FADH2m in the mitochondrium. GLY3PFAD (EC 1.1.5.3, 1.1.99.5), no gene assigned.
Subsystem: Glycerolipid metabolism